Glycolysis / Gluconeogenesis in Lactobacillus acetotolerans
Subsystem of Lactobacillus acetotolerans strain UBA1029 (Tjmoutinho/Lactobacillus), a genome-scale metabolic model of Lactobacillus acetotolerans. It holds 15 reactions and 20 genes.
The model file names no subsystems; reactions are grouped by the subsystem or pathway that their identifiers have in BiGG, VMH, KEGG or MetaCyc, so a group may be only a fragment of its pathway.

reaction | equation | compartment | EC | gene rule | PMID
ITP:oxaloacetate carboxy-lyase (adding ITP; phosphoenolpyruvate-forming) | Oxaloacetate + ITP <=> CO2 + Phosphoenolpyruvate + IDP | cytosol | 4.1.1.32 | 1600_._10_._peg_._46 | -
ATP:pyruvate 2-O-phosphotransferase | ATP + Pyruvate <=> ADP + Phosphoenolpyruvate + H+ | cytosol | 2.7.1.40 | 1600_._10_._peg_._29 | -
2-phospho-D-glycerate hydro-lyase (phosphoenolpyruvate-forming) | 2-Phospho-D-glycerate <=> H2O + Phosphoenolpyruvate | cytosol | 4.2.1.11 | 1600_._10_._peg_._1285 or 1600_._10_._peg_._971 | -
Salicin 6-phosphate glucohydrolase | H2O + Salicin-6P => beta-D-Glucose 6-phosphate + Saligenin | cytosol | 3.2.1.86 | (1600_._10_._peg_._1121 or 1600_._10_._peg_._1363 or 1600_._10_._peg_._48 or 1600_._10_._peg_._49 or 1600_._10_._peg_._58) or (1600_._10_._peg_._1121 or 1600_._10_._peg_._1363 or 1600_._10_._peg_._48 or 1600_._10_._peg_._49 or 1600_._10_._peg_._58) | -
beta-D-Glucose 6-phosphate ketol-isomerase | beta-D-Glucose 6-phosphate <=> D-fructose-6-phosphate | cytosol | 5.3.1.9 | 1600_._10_._peg_._1144 | -
alpha-D-Glucose 6-phosphate ketol-isomerase | D-glucose-6-phosphate <=> beta-D-Glucose 6-phosphate | cytosol | 5.1.3.15, 5.3.1.9 | 1600_._10_._peg_._1144 | -
D-Glyceraldehyde-3-phosphate:NAD+ oxidoreductase(phosphorylating) | NAD + Phosphate + Glyceraldehyde3-phosphate <=> NADH + H+ + 1,3-Bisphospho-D-glycerate | cytosol | 1.2.1.12, 1.2.1.59 | 1600_._10_._peg_._670 | -
ATP:3-phospho-D-glycerate 1-phosphotransferase | ATP + 3-Phosphoglycerate <=> ADP + 1,3-Bisphospho-D-glycerate | cytosol | 2.7.2.3 | 1600_._10_._peg_._671 | -
GTP:oxaloacetate carboxy-lyase (adding GTP;phosphoenolpyruvate-forming) | Oxaloacetate + GTP => CO2 + GDP + Phosphoenolpyruvate | cytosol | 4.1.1.32 | 1600_._10_._peg_._46 | -
(S)-Lactate:NAD+ oxidoreductase | NAD + L-Lactate <=> NADH + Pyruvate + H+ | cytosol | 1.1.1.27 | (1600_._10_._peg_._1295 or 1600_._10_._peg_._6 or 1600_._10_._peg_._818) or (1600_._10_._peg_._1295 or 1600_._10_._peg_._6 or 1600_._10_._peg_._818) | -
D-glyceraldehyde-3-phosphate aldose-ketose-isomerase | Glyceraldehyde3-phosphate <=> Glycerone-phosphate | cytosol | 5.3.1.1 | 1600_._10_._peg_._1251 or 1600_._10_._peg_._672 | -
Arbutin 6-phosphate glucohydrolase | H2O + Arbutin-6P => Quinol + beta-D-Glucose 6-phosphate | cytosol | 3.2.1.86 | (1600_._10_._peg_._1121 or 1600_._10_._peg_._1363 or 1600_._10_._peg_._48 or 1600_._10_._peg_._49 or 1600_._10_._peg_._58) or (1600_._10_._peg_._1121 or 1600_._10_._peg_._1363 or 1600_._10_._peg_._48 or 1600_._10_._peg_._49 or 1600_._10_._peg_._58) | -
2-Phospho-D-glycerate 2,3-phosphomutase | 2-Phospho-D-glycerate <=> 3-Phosphoglycerate | cytosol | 5.4.2.1, 5.4.2.11, 5.4.2.12 | 1600_._10_._peg_._501 | -
Ethanol:NAD+ oxidoreductase | NAD + Ethanol <=> NADH + H+ + Acetaldehyde | cytosol | 1.1.1.1, 1.1.1.71 | 1600_._10_._peg_._1125 or 1600_._10_._peg_._1125 | -
alpha-D-Glucose 1-phosphate 1,6-phosphomutase | Glucose-1-phosphate <=> D-glucose-6-phosphate | cytosol | 5.4.2.2, 5.4.2.5 | 1600_._10_._peg_._1056 | -

Genes: 1600_._10_._peg_._46, 1600_._10_._peg_._29, 1600_._10_._peg_._1121, 1600_._10_._peg_._1363, 1600_._10_._peg_._48, 1600_._10_._peg_._49, 1600_._10_._peg_._58, 1600_._10_._peg_._670, 1600_._10_._peg_._1144, 1600_._10_._peg_._1295, 1600_._10_._peg_._6, 1600_._10_._peg_._818, 1600_._10_._peg_._1251, 1600_._10_._peg_._672, 1600_._10_._peg_._671, 1600_._10_._peg_._501, 1600_._10_._peg_._1125, 1600_._10_._peg_._1285, 1600_._10_._peg_._971, 1600_._10_._peg_._1056